One subsystem of KBase model GCF_000163895.2, a genome-scale metabolic model of Filifactor alocis ATCC 35896: 6 reactions and 4 genes.
The model file names no subsystems; reactions are grouped by the subsystem or pathway that their identifiers have in BiGG, VMH, KEGG or MetaCyc, so a group may be only a fragment of its pathway.

1. D-erythrose 4-phosphate:NAD+ oxidoreductase, EC 1.2.1.72
   H2O + NAD + D-Erythrose4-phosphate → NADH + 2 H+ + 4-Phosphoerythronate  (cytosol)
   Genes: gap

2. ATP:pyridoxal 5'-phosphotransferase, EC 2.7.1.35
   ATP + Pyridoxal ⇌ ADP + Pyridoxal phosphate + H+  (cytosol)
   Genes: HMPREF0389_RS01025

3. O-Phospho-4-hydroxy-L-threonine phospho-lyase (adding water), EC 4.2.3.1
   H2O + 4-(Phosphonooxy)-threonine → Phosphate + 4-Hydroxy-L-threonine  (cytosol)
   Genes: thrC

4. ATP:pyridoxine 5'-phosphotransferase, EC 2.7.1.-, 2.7.1.35
   ATP + Pyridoxol ⇌ ADP + H+ + Pyridoxine phosphate  (cytosol)
   Genes: HMPREF0389_RS01025

5. ATP:pyridoxal 5'-phosphotransferase, EC 2.7.1.35
   ATP + PM ⇌ ADP + H+ + Pyridoxamine phosphate  (cytosol)
   Genes: HMPREF0389_RS01025

6. Pyridoxal 5-phosphate synthase
   L-Glutamine + Glyceraldehyde3-phosphate + D-Ribulose5-phosphate → 3 H2O + Phosphate + Pyridoxal phosphate + L-Glutamate + H+  (cytosol)
   Genes: pdxS

Genes: gap, HMPREF0389_RS01025, thrC, pdxS

Subsystem: Vitamin B6 metabolism